Folate biosynthesis in an organism or community that the file does not name
Subsystem of allOutput (diCenzo-GC/S_meliloti_pSymA_swapping), a genome-scale metabolic model of an organism or community that the file does not name. It holds 13 reactions and 10 genes.
The model file names no subsystems; reactions are grouped by the subsystem or pathway that their identifiers have in BiGG, VMH, KEGG or MetaCyc, so a group may be only a fragment of its pathway.

1. GTP 7,8-8,9-dihydrolase, EC 3.5.4.16
   H2O + GTP → Formamidopyrimidine nucleoside triphosphate  (cytosol)
   Genes: smc01005

2. Formamidopyrimidine nucleoside triphosphate 7,8-8,9-dihydrolase, EC 3.5.4.16
   H2O + Formamidopyrimidine nucleoside triphosphate ⇌ H+ + 2,5-Diaminopyrimidine nucleoside triphosphate + Formate  (cytosol)
   Genes: smc01005

3. GTP 7,8-8,9-dihydrolase, EC 3.5.4.16
   2,5-Diaminopyrimidine nucleoside triphosphate ⇌ 2,5-Diamino-6-(5'-triphosphoryl-3',4'-trihydroxy-2'-oxopentyl)- amino-4-oxopyrimidine  (cytosol)
   Genes: smc01005

4. 2-Amino-4-hydroxy-6-(erythro-1,2,3-trihydroxypropyl), EC 3.5.4.16
   2,5-Diamino-6-(5'-triphosphoryl-3',4'-trihydroxy-2'-oxopentyl)- amino-4-oxopyrimidine → H2O + 7,8-Dihydroneopterin 3'-triphosphate  (cytosol)
   Genes: smc01005

5. 2-Amino-4-hydroxy-6-(erythro-1,2,3-trihydroxypropyl), EC 3.1.3.1
   3 H2O + 7,8-Dihydroneopterin 3'-triphosphate → 3 H+ + 3 Phosphate + Dihydroneopterin  (cytosol)
   Genes: smc01907 or smc03108

6. 2-Amino-4-hydroxy-6-(D-erythro-1,2,3-trihydroxypropyl)-7,8-, EC 4.1.2.25
   Dihydroneopterin ⇌ 6-hydroxymethyl dihydropterin + Glycolaldehyde  (cytosol)
   Genes: smc00463

7. 2-Amino-4-hydroxy-6-hydroxymethyl-7,8-dihydropteridine:4-, EC 2.5.1.15
   ABEE + 6-hydroxymethyl dihydropterin ⇌ H2O + Dihydropteroate  (cytosol)
   Genes: smc00462

8. 7,8-dihydropteroate:L-glutamate ligase (ADP-forming), EC 6.3.2.12, 6.3.2.17
   ATP + L-Glutamate + Dihydropteroate → H+ + ADP + Phosphate + Dihydrofolate  (cytosol)
   Genes: smc02763 and smc02763

9. ATP:2-amino-4-hydroxy-6-hydroxymethyl-7,8-dihydropteridine, EC 2.7.6.3
   ATP + 6-hydroxymethyl dihydropterin ⇌ AMP + 2-Amino-4-hydroxy-6-hydroxymethyl-7-8-dihydropteridinediphosphate  (cytosol)
   Genes: smc00465

10. 2-Amino-4-hydroxy-6-hydroxymethyl-7,8-dihydropteridine-, EC 2.5.1.15
   ABEE + 2-Amino-4-hydroxy-6-hydroxymethyl-7-8-dihydropteridinediphosphate → PPi + Dihydropteroate  (cytosol)
   Genes: smc00462

11. chorismate:L-glutamine aminotransferase, EC 2.6.1.85
   L-Glutamine + Chorismate ⇌ L-Glutamate + ADC  (cytosol)
   Genes: smc04013 or smc02725 or smc02725

12. Tetrahydrofolate:L-glutamate gamma-ligase (ADP-forming), EC 6.3.2.17
   ATP + L-Glutamate + Tetrahydrofolate → H+ + ADP + Phosphate + THF-L-glutamate  (cytosol)
   Genes: smc02763 and smc02763

13. 4-amino-4-deoxychorismate pyruvate-lyase, EC 4.1.3.38
   ADC → H+ + Pyruvate + ABEE  (cytosol)
   Genes: smc04014